One subsystem of bin_038 (David-Lee86/min-com-choc), a genome-scale metabolic model of an organism or community that the file does not name: 3 reactions and 1 gene.

reaction | equation | compartment | EC | gene rule | PMID
UTP:ammonia ligase(ADP-forming) | ATP + UTP + L-glutamine + H2O => 2 H+ + ADP + phosphate + CTP + L-glutamate | cytosol | - | bin_038_contig24_21218_22855_- | -
ATP diphosphohydrolase (phosphate-forming) | 2 H2O + CTP => 2 H+ + 2 phosphate + CMP | cytosol | - | - | -
UTP diphosphohydrolase | 2 H2O + UTP => 2 H+ + 2 phosphate + UMP | cytosol | - | - | -

Subsystem: UTP and CTP dephosphorylation II